iCN718 strain model 470.1345: Tryptophan metabolism
Organism: Acinetobacter baumannii strain 470.1345
11 reactions and 18 genes.

reaction | equation | compartment | EC | gene rule | PMID
TRPTRS: Tryptophanyl-tRNA synthetase | ATP C10H12N5O13P3 + TRNA(Trp) + L-Tryptophan → AMP C10H12N5O7P + Diphosphate + L-Tryptophanyl-tRNA(Trp) | cytosol | 6.1.1.2 | ABAYE0788 | -
AMID3: Amidase | H2O + Indole 3 acetamide C10H10N2O ⇌ Indole 3 acetate C10H8NO2 + Ammonium | cytosol | 3.5.1.4 | ABAYE1700 or ABAYE2422 | -
LFORKYNHYD: L-Formylkynurenine hydrolase | L Formylkynurenine C11H12N2O4 + H2O ⇌ L-Alanine + H+ + N-Formylanthranilate | cytosol | 3.7.1.3 | ABAYE1599 | -
KYN: Kynureninase | L Kynurenine C10H12N2O3 + H2O ⇌ L-Alanine + Anthranilate + H+ | cytosol | 3.7.1.3 | ABAYE1599 | -
HKYNH: 3 Hydroxy L kynurenine hydrolase | H2O + 3 Hydroxy L kynurenine C10H12N2O4 ⇌ 3 Hydroxyanthranilate C7H7NO3 + L-Alanine | cytosol | 3.7.1.3 | ABAYE1599 | -
CTLSE | 2 3 Hydroxyanthranilate C7H7NO3 + 2 O2 → Cinnavalinante + 2 Hydrogen peroxide | cytosol | - | ABAYE2270 or ABAYE2342 or ABAYE3366 | -
INDPYRD: Indole 3 pyruvate decarboxylase | H+ + Indolepyruvate C11H8NO3 ⇌ CO2 + Indole 3 acetaldehyde C10H9NO | cytosol | 4.1.1.43, 4.1.1.74 | ABAYE1030 | -
ALDD20x: Aldehyde dehydrogenase (indole-3-acetaldehyde, NAD) | H2O + Indole 3 acetaldehyde C10H9NO + NAD+ → 2 H+ + Indole 3 acetate C10H8NO2 + NADH | cytosol | 1.2.1.3 | ABAYE1028 or ABAYE1460 or ABAYE2333 or ABAYE2837 | -
ALDD20y: Aldehyde dehydrogenase  indole 3 acetaldehyde  NADP | H2O + Indole 3 acetaldehyde C10H9NO + NADP+ → 2 H+ + Indole 3 acetate C10H8NO2 + NADPH | cytosol | 1.2.1.5 | ABAYE1028 or ABAYE1460 or ABAYE2333 or ABAYE2837 | -
ODH2E | 2 Oxoadipate + CoA + NAD+ → CO2 + Glutaryl-CoA mitochondria + NADH | cytosol | - | ABAYE0780 | -
MTFF | 5-Methyltetrahydrofolate + 3-(2-Aminoethyl)-1H-indol-5-ol ⇌ 5-Formyltetrahydrofolate + H2O + 5-MeOT | cytosol | - | ABAYE0624 or ABAYE2481 or ABAYE2566 or ABAYE2771 or ABAYE2871 | -